One subsystem of AGORA2 Helicobacter pylori UM054, a genome-scale metabolic model of Helicobacter pylori UM054, version 2.01: 3 reactions and 2 genes.
Reactions are grouped by the subsystem they have in other AGORA2 strains.

reaction | equation | compartment | EC | gene rule | PMID
Dimethylallyltranstransferase | Dimethylallyl diphosphate + Isopentenyl diphosphate => Geranyl diphosphate + Diphosphate | cytoplasm | 2.5.1.1 | unknown gene and H265_RS0108225 and unknown genes | -
Geranyltranstransferase | Geranyl diphosphate + Isopentenyl diphosphate => Farnesyl diphosphate + Diphosphate | cytoplasm | 2.5.1.10 | (unknown gene and H265_RS0108225 and unknown genes or H265_RS0108225 | -
Farnesyltranstransferase (Trans, Trans, Cis-Geranylgeranyl Diphosphate-Generating) | Farnesyl diphosphate + Isopentenyl diphosphate => Diphosphate + trans,trans,cis-Geranylgeranyl diphosphate | cytoplasm | 2.5.1.- | H265_RS0103060 | -

Genes: H265_RS0108225, H265_RS0103060

Subsystem: Cholesterol metabolism